553174.6 (emmamglass/PATHGENN): Fatty Acid Degradation
Organism: Prevotella melaninogenica ATCC 25845
5 reactions and 3 genes.
The model file names no subsystems; reactions are grouped by the subsystem or pathway that their identifiers have in BiGG, VMH, KEGG or MetaCyc, so a group may be only a fragment of its pathway.
Identifiers like ctc:CTC_01387 are KEGG genes, often of other species, which seem to stand in for this genome's matching genes.

1. Butanoyl-CoA:oxygen 2-oxidoreductase (rxn31412_c), EC 1.3.3.6, 1.3.8.1, 1.3.99.-
   Butyryl-CoA + FAD ⇌ Crotonyl-CoA + FADH2  (cytosol)
   Genes: ctc:CTC_01387 or lkm:EFP84_03675

2. primary_alcohol:NAD+ oxidoreductase (rxn05871_c), EC 1.1.1.1, 1.1.1.71
   1-Alcohol + NAD ⇌ RCHO + NADH + H+  (cytosol)
   Genes: efa:EF0111

3. Lauroyl-CoA:(acceptor) 2,3-oxidoreductase (rxn31441_c), EC 1.3.3.6, 1.3.99.-, 1.3.99.13
   (2E)-Dodecenoyl-CoA + FADH2 → Lauroyl-CoA + FAD  (cytosol)
   Genes: lkm:EFP84_03675

4. Octanoyl-CoA:oxygen 2-oxidoreductase (rxn31439_c), EC 1.3.3.6, 1.3.99.-, 1.3.99.13
   (2E)-Octenoyl-CoA + FADH2 → Octanoyl-CoA + FAD  (cytosol)
   Genes: lkm:EFP84_03675

5. Decanoyl-CoA:(acceptor) 2,3-oxidoreductase (rxn31451_c), EC 1.3.3.6, 1.3.99.-, 1.3.99.13
   (2E)-Decenoyl-CoA + FADH2 → Decanoyl-CoA + FAD  (cytosol)
   Genes: lkm:EFP84_03675

Genes: ctc:CTC_01387, lkm:EFP84_03675, efa:EF0111